# Cardiolipin Biosynthesis CL(18:1(9Z)/18:1(9Z)/22:5(7Z,10Z,13Z,16Z,19Z)/20:2(11Z,14Z)) (PW297788)

Organism: Mus musculus
Category: Metabolic
Propagated by homology from PW216414

## Summary
Cardiolipin (CL) is an important component of the inner mitochondrial membrane where it constitutes about 20% of the total lipid composition. It is essential for the optimal function of numerous enzymes that are involved in mitochondrial energy metabolism (Wikipedia). Cardiolipin biosynthesis occurs mainly in the mitochondria, but there also exists an alternative synthesis route for CDP-diacylglycerol that takes place in the endoplasmic reticulum. This second route may supplement this pathway. All membrane-localized enzymes are coloured dark green in the image. First, dihydroxyacetone phosphate (or glycerone phosphate) from glycolysis is used by the cytosolic enzyme glycerol-3-phosphate dehydrogenase [NAD(+)] to synthesize sn-glycerol 3-phosphate. Second, the mitochondrial outer membrane enzyme glycerol-3-phosphate acyltransferase esterifies an acyl-group to the sn-1 position of sn-glycerol 3-phosphate to form 1-acyl-sn-glycerol 3-phosphate (lysophosphatidic acid or LPA). Third, the enzyme 1-acyl-sn-glycerol-3-phosphate acyltransferase converts LPA into phosphatidic acid (PA or 1,2-diacyl-sn-glycerol 3-phosphate) by esterifying an acyl-group to the sn-2 position of the glycerol backbone. PA is then transferred to the inner mitochondrial membrane to continue cardiolipin synthesis. Fourth, magnesium-dependent phosphatidate cytidylyltransferase catalyzes the conversion of PA into CDP-diacylglycerol. Fifth, CDP-diacylglycerol--glycerol-3-phosphate 3-phosphatidyltransferase synthesizes phosphatidylglycerophosphate (PGP). Sixth, phosphatidylglycerophosphatase and protein-tyrosine phosphatase dephosphorylates PGP to form phosphatidylglycerol (PG). Last, cardiolipin synthase catalyzes the synthesis of cardiolipin by transferring a phosphatidyl group from a second CDP-diacylglycerol to PG. It requires a divalent metal cation cofactor.

## Proteins
Glycerol-3-phosphate dehydrogenase [NAD(+)], cytoplasmic (Gpd1, P13707); Glycerol-3-phosphate dehydrogenase [NAD(+)], cytoplasmic (Gpd1, Q5DTS5); 1-Acyl-sn-glycerol-3-phosphate acyltransferase epsilon (Agpat5, Q9D1E8); 1-acyl-sn-glycerol-3-phosphate acyltransferase epsilon (Agpat5, Q8CGN6); Phosphatidate cytidylyltransferase 2 (Cds2, Q99L43); Phosphatidate cytidylyltransferase 2 (Cds2, Q6NSU1); CDP-diacylglycerol--glycerol-3-phosphate 3-phosphatidyltransferase, mitochondrial (Pgs1, Q8BHF7); CDP-diacylglycerol--glycerol-3-phosphate 3-phosphatidyltransferase, mitochondrial (Pgs1, Q8R4R7); Phosphatidylglycerophosphatase and protein-tyrosine phosphatase 1 (Ptpmt1, Q66GT5); Phosphatidylglycerophosphatase and protein-tyrosine phosphatase 1 (Ptpmt1, Q9D622); Glycerol-3-phosphate acyltransferase; Cardiolipin synthase

## Genes in the diagram
Gpam, Crls1

## Metabolites
CDP-DG(18:1(9Z)/18:1(9Z)); Coenzyme A; Cytidine monophosphate; Cytidine triphosphate; Dihydroxyacetone phosphate; Glycerol 3-phosphate; Hydrogen Ion; LysoPA(18:1(9Z)/0:0); NAD; NADH; Oleoyl-CoA; PA(18:1(9Z)/18:1(9Z)); PG(16:0/16:0); PGP(18:1(9Z)/18:1(9Z)); Phosphate; Pyrophosphate; Water

## Reactions among these elements
1. Dihydroxyacetone phosphate + NADH => Glycerol 3-phosphate + NAD; catalysed by Glycerol-3-phosphate dehydrogenase [NAD(+)], cytoplasmic (Gpd1)
2. Oleoyl-CoA + Glycerol 3-phosphate => Coenzyme A + LysoPA(18:1(9Z)/0:0); catalysed by Glycerol-3-phosphate acyltransferase (Gpam), glycerol-3-phosphate acyltransferase
3. LysoPA(18:1(9Z)/0:0) + Oleoyl-CoA => PA(18:1(9Z)/18:1(9Z)) + Coenzyme A; catalysed by 1-Acyl-sn-glycerol-3-phosphate acyltransferase epsilon (Agpat5)
4. Cytidine triphosphate + PA(18:1(9Z)/18:1(9Z)) => Pyrophosphate + CDP-DG(18:1(9Z)/18:1(9Z)); catalysed by Phosphatidate cytidylyltransferase 2 (Cds2)
5. CDP-DG(18:1(9Z)/18:1(9Z)) + Glycerol 3-phosphate => PGP(18:1(9Z)/18:1(9Z)) + Cytidine monophosphate; catalysed by CDP-diacylglycerol--glycerol-3-phosphate 3-phosphatidyltransferase, mitochondrial (Pgs1)